One subsystem of 34062.0 (lanl/friendlyNets), a genome-scale metabolic model of Faucicola osloensis: 12 reactions and 9 genes.
The model file names no subsystems; reactions are grouped by the subsystem or pathway that their identifiers have in BiGG, VMH, KEGG or MetaCyc, so a group may be only a fragment of its pathway.

1. (R)-2,3-Dihydroxy-3-methylpentanoate:NADP+ oxidoreductase (isomerizing), EC 1.1.1.86
   2,3-Dihydroxy-3-methylvalerate + NADP ⇌ (R)-3-Hydroxy-3-methyl-2-oxopentanoate + NADPH + H+  (cytosol)
   Genes: ilvC

2. L-Valine:pyruvate aminotransferase, EC 2.6.1.66
   L-Valine + Pyruvate ⇌ L-Alanine + 3-Methyl-2-oxobutanoate  (cytosol)
   Genes: AXE82_RS06890

3. acetyl-CoA:3-methyl-2-oxobutanoate C-acetyltransferase (thioester-hydrolysing, carboxymethyl-forming), EC 2.3.3.13, 4.1.3.12
   H2O + Acetyl-CoA + 3-Methyl-2-oxobutanoate → 2-Isopropylmalate + CoA + H+  (cytosol)
   Genes: leuA

4. 2-Isopropylmalate hydro-lyase, EC 4.2.1.33
   2-Isopropylmalate ⇌ H2O + 2-Isopropylmaleate  (cytosol)
   Genes: leuC or (leuD and leuC) or leuD

5. 3-Isopropylmalate hydro-lyase, EC 4.2.1.33
   3-Isopropylmalate ⇌ 2-Isopropylmaleate + H2O  (cytosol)
   Genes: leuC or (leuD and leuC) or leuD

6. 3-Isopropylmalate:NAD+ oxidoreductase, EC 1.1.1.85
   NAD + 3-Isopropylmalate ⇌ 2-isopropyl-3-oxosuccinate + NADH + H+  (cytosol)
   Genes: leuB

7. 2-Oxo-4-methyl-3-carboxypentanoate decarboxylation
   H+ + 2-isopropyl-3-oxosuccinate → CO2 + 4MOP  (cytosol)

8. (R)-2,3-Dihydroxy-3-methylpentanoate hydro-lyase, EC 4.2.1.9
   2,3-Dihydroxy-3-methylvalerate → H2O + 3MOP  (cytosol)
   Genes: ilvD

9. (2R,3S)-3-methylmalate:NAD+ oxidoreductase, EC 1.1.1.85
   NADH + CO2 + 2-Oxobutyrate ⇌ D-erythro-3-Methylmalate + NAD  (cytosol)
   Genes: leuB

10. (R)-2,3-Dihydroxy-3-methylbutanoate:NADP+ oxidoreductase (isomerizing), EC 1.1.1.86
   NADP + 2,3-Dihydroxy-isovalerate ⇌ 2-Oxo-3-hydroxyisovalerate + NADPH + H+  (cytosol)
   Genes: ilvC

11. pyruvate:2-oxobutanoate acetaldehydetransferase (decarboxylating), EC 2.2.1.6
   Pyruvate + H+ + 2-Oxobutyrate → 2-Aceto-2-hydroxybutanoate + CO2  (cytosol)
   Genes: AXE82_RS00740 or ilvN

12. (S)-2-Aceto-2-hydroxybutanoate:NADP+ oxidoreductase (isomerizing), EC 1.1.1.86, 5.4.99.3
   2-Aceto-2-hydroxybutanoate → (R)-3-Hydroxy-3-methyl-2-oxopentanoate  (cytosol)

Subsystem: Valine, leucine and isoleucine biosynthesis